One subsystem of 2702.333 (emmamglass/bacterialvaginosis_interactions), a genome-scale metabolic model of Gardnerella vaginalis: 15 reactions and 19 genes.
The model file names no subsystems; reactions are grouped by the subsystem or pathway that their identifiers have in BiGG, VMH, KEGG or MetaCyc, so a group may be only a fragment of its pathway.
Gene identifiers with a prefix, such as gva:HMPREF0424_0343, appear to be sequence matches in KEGG and can belong to other species.

reaction | equation | compartment | EC | gene rule | PMID
RXN-6182 | 6-O-phosphonato-alpha-D-glucopyranose ⇌ 6-O-phosphonato-beta-D-fructofuranose | cytosol | 5.3.1.9 | gva:HMPREF0424_0343 or sniv:SFSGTM_15350 | -
(S)-Lactate:NAD+ oxidoreductase | L-Lactate + NAD ⇌ NADH + Pyruvate + H+ | cytosol | 1.1.1.27 | gva:HMPREF0424_0663 | -
ATP:pyruvate 2-O-phosphotransferase | ADP + Phosphoenolpyruvate + H+ ⇌ ATP + Pyruvate | cytosol | 2.7.1.40 | gva:HMPREF0424_0607 | -
pyruvate dehydrogenase E1 component alpha subunit | Pyruvate + TPP + H+ → CO2 + 2-Hydroxyethyl-ThPP | cytosol | 1.2.4.1, 2.2.1.6, 4.1.1.1 | gva:HMPREF0424_1043 | -
3-PGK | 3-Phosphoglycerate + ATP ⇌ 1,3-Bisphospho-D-glycerate + ADP | cytosol | 2.7.2.3 | dsd:GD606_04755 or gva:HMPREF0424_0908 | -
3-phosphoglyceraldehyde dehydrogenase | NAD + Phosphate + Glyceraldehyde3-phosphate ⇌ NADH + H+ + 1,3-Bisphospho-D-glycerate | cytosol | 1.2.1.12, 1.2.1.59 | gva:HMPREF0424_0471 | -
Phosphoglucomutase | Glucose-1-phosphate ⇌ D-glucose-6-phosphate | cytosol | 5.4.2.2, 5.4.2.5 | stur:STURON_00823 or gva:HMPREF0424_0298 | -
Glucose-6-Phosphate Isomerase | D-glucose-6-phosphate ⇌ beta-D-Glucose 6-phosphate | cytosol | 5.1.3.15, 5.3.1.9 | gva:HMPREF0424_0343 or sniv:SFSGTM_15350 | -
Glucose-6-Phosphate Isomerase | beta-D-Glucose 6-phosphate ⇌ D-fructose-6-phosphate | cytosol | 5.3.1.9 | gva:HMPREF0424_0343 or sniv:SFSGTM_15350 | -
2-Phospho-D-glycerate 2,3-phosphomutase | 3-Phosphoglycerate ⇌ 2-Phospho-D-glycerate | cytosol | 5.4.2.1, 5.4.2.11, 5.4.2.12 | mib:UY43_C0001G0586 or gvg:HMPREF0421_20538 or bcho:BcFMB_06125 | -
14-3-2-protein | 2-Phospho-D-glycerate ⇌ Phosphoenolpyruvate + H2O | cytosol | 4.2.1.11 | gva:HMPREF0424_0662 | -
Alpha-D-Glucose-1-Phosphate Phosphohydrolase | H2O + Glucose-1-phosphate → Phosphate + ALPHA-D-GLUCOSE | cytosol | 3.1.3.10 | gvh:HMPREF9231_1023 | -
ALCOHOL-DEHYDROG-RXN | Ethanol + NAD ⇌ NADH + H+ + Acetaldehyde | cytosol | 1.1.1.1, 1.1.1.71 | gva:HMPREF0424_0254 | -
1,6-Diphosphofructose aldolase | 1,6-di-O-phosphonato-beta-D-fructofuranose ⇌ Glycerone-phosphate + Glyceraldehyde3-phosphate | cytosol | 4.1.2.13 | gva:HMPREF0424_0114 | -
Triosephosphate Isomerase | Glyceraldehyde3-phosphate ⇌ Glycerone-phosphate | cytosol | 5.3.1.1 | tgy:X802_05030 or gva:HMPREF0424_0907 | -

Genes: gva:HMPREF0424_0662, gva:HMPREF0424_0607, tgy:X802_05030, gva:HMPREF0424_0907, gva:HMPREF0424_0343, sniv:SFSGTM_15350, gva:HMPREF0424_0663, dsd:GD606_04755, gva:HMPREF0424_0908, gva:HMPREF0424_1043, stur:STURON_00823, gva:HMPREF0424_0298, mib:UY43_C0001G0586, gvg:HMPREF0421_20538, bcho:BcFMB_06125, gvh:HMPREF9231_1023, gva:HMPREF0424_0254, gva:HMPREF0424_0471, gva:HMPREF0424_0114

Subsystem: Glycolysis / Gluconeogenesis